# Cardiolipin Biosynthesis CL(18:2(9Z,12Z)/18:4(6Z,9Z,12Z,15Z)/22:5(4Z,7Z,10Z,13Z,16Z)/18:1(9Z)) (SMP0657775)

Organism: Rattus norvegicus
Category: Metabolite Pathway / Metabolic

## Description
Cardiolipin (CL) is an important component of the inner mitochondrial membrane where it constitutes about 20% of the total lipid composition. It is essential for the optimal function of numerous enzymes that are involved in mitochondrial energy metabolism (Wikipedia). Cardiolipin biosynthesis occurs mainly in the mitochondria, but there also exists an alternative synthesis route for CDP-diacylglycerol that takes place in the endoplasmic reticulum. This second route may supplement this pathway. All membrane-localized enzymes are coloured dark green in the image. First, dihydroxyacetone phosphate (or glycerone phosphate) from glycolysis is used by the cytosolic enzyme glycerol-3-phosphate dehydrogenase [NAD(+)] to synthesize sn-glycerol 3-phosphate. Second, the mitochondrial outer membrane enzyme glycerol-3-phosphate acyltransferase esterifies an acyl-group to the sn-1 position of sn-glycerol 3-phosphate to form 1-acyl-sn-glycerol 3-phosphate (lysophosphatidic acid or LPA). Third, the enzyme 1-acyl-sn-glycerol-3-phosphate acyltransferase converts LPA into phosphatidic acid (PA or 1,2-diacyl-sn-glycerol 3-phosphate) by esterifying an acyl-group to the sn-2 position of the glycerol backbone. PA is then transferred to the inner mitochondrial membrane to continue cardiolipin synthesis. Fourth, magnesium-dependent phosphatidate cytidylyltransferase catalyzes the conversion of PA into CDP-diacylglycerol. Fifth, CDP-diacylglycerol--glycerol-3-phosphate 3-phosphatidyltransferase synthesizes phosphatidylglycerophosphate (PGP). Sixth, phosphatidylglycerophosphatase and protein-tyrosine phosphatase dephosphorylates PGP to form phosphatidylglycerol (PG). Last, cardiolipin synthase catalyzes the synthesis of cardiolipin by transferring a phosphatidyl group from a second CDP-diacylglycerol to PG. It requires a divalent metal cation cofactor.

## References
PMID 15057822, PMID 22673903, PMID 15489334, PMID 15632090